One subsystem of AGORA2 Lactobacillus paracasei subsp paracasei Lpp225, a genome-scale metabolic model of Lactobacillus paracasei subsp paracasei Lpp225, version 2.01: 103 reactions and 8 genes.
Reactions are grouped by the subsystem they have in other AGORA2 strains.

reaction | equation | compartment | EC | gene rule | PMID
10-methyl-undecanoyl-ACPmalonyl-[acyl-carrier-protein] C-acyltransferase (decarboxylating) | 10-methyl-undecanoyl-ACP + H+ + Malonyl-[acyl-carrier protein] -> 12-methyl-3-oxo-tridecanoyl-ACP + acyl carrier protein + CO2 | cytoplasm | 2.3.1.41 | LPP225_RS06360 and LPP225_RS06385 | -
12-methyl-3-oxo-tridecanoyl-ACPNADP+ oxidoreductase | 12-methyl-3-oxo-tridecanoyl-ACP + H+ + NADPH <-> 12-methyl-3-hydroxy-tridecanoyl-ACP + NADP+ | cytoplasm | 1.1.1.100 | LPP225_RS06380 or LPP225_RS05400 or LPP225_RS05990 or LPP225_RS03715 | -
12-methyl-tridecanoyl-ACPmalonyl-[acyl-carrier-protein] C-acyltransferase (decarboxylating) | 12-methyl-tridecanoyl-ACP + H+ + Malonyl-[acyl-carrier protein] -> 14-methyl-3-oxo-pentadecanoyl-ACP + acyl carrier protein + CO2 | cytoplasm | 2.3.1.41 | LPP225_RS06360 and LPP225_RS06385 | -
14-methyl-3-oxo-pentadecanoyl-ACPNADP+ oxidoreductase | 14-methyl-3-oxo-pentadecanoyl-ACP + H+ + NADPH <-> 14-methyl-3-hydroxy-pentadecanoyl-ACP + NADP+ | cytoplasm | 1.1.1.100 | LPP225_RS06380 or LPP225_RS05990 or LPP225_RS05400 or LPP225_RS03715 | -
2-methylpropionyl-ACPmalonyl-[acyl-carrier-protein] C-acyltransferase (decarboxylating) | 2-methylpropionyl-ACP,isobutyryl-ACP + H+ + Malonyl-[acyl-carrier protein] -> 4-methyl-3-oxo-pentanoyl-ACP + acyl carrier protein + CO2 | cytoplasm | 2.3.1.41 | LPP225_RS06385 and LPP225_RS06360 | -
4-methyl-3-oxo-pentanoyl-ACPNADP+ oxidoreductase | 4-methyl-3-oxo-pentanoyl-ACP + H+ + NADPH <-> 4-methyl-3-hydroxy-pentanoyl-ACP + NADP+ | cytoplasm | 1.1.1.100 | LPP225_RS06380 or LPP225_RS05400 or LPP225_RS05990 or LPP225_RS03715 | -
3-methylbutanoyl-ACPmalonyl-[acyl-carrier-protein] C-acyltransferase (decarboxylating) | 3-methylbutanoyl-ACP,isovaleryl-ACP + H+ + Malonyl-[acyl-carrier protein] -> 5-methyl-3-oxo-hexanoyl-ACP + acyl carrier protein + CO2 | cytoplasm | 2.3.1.41 | LPP225_RS06385 and LPP225_RS06360 | -
5-methyl-3-oxo-hexanoyl-ACPNADP+ oxidoreductase | 5-methyl-3-oxo-hexanoyl-ACP + H+ + NADPH <-> 5-methyl-3-hydroxy-hexanoyl-ACP + NADP+ | cytoplasm | 1.1.1.100 | LPP225_RS05400 or LPP225_RS05990 or LPP225_RS06380 or LPP225_RS03715 | -
5-methyl-3-hydroxy-hexanoyl-ACP hydro-lyase | 5-methyl-3-hydroxy-hexanoyl-ACP -> 5-methyl-trans-hex-2-enoyl-ACP + H2O | cytoplasm | 4.2.1.59 | - | -
5mthex2eACP[c][e]:nad[c]P+ oxidoreductase (A-specific) | 5-methyl-trans-hex-2-enoyl-ACP + H+ + NADPH -> 5-methyl-hexanoyl-ACP + NADP+ | cytoplasm | 1.3.1.10 | - | -
5-methyl-hexanoyl-ACPmalonyl-[acyl-carrier-protein] C-acyltransferase (decarboxylating) | 5-methyl-hexanoyl-ACP + H+ + Malonyl-[acyl-carrier protein] -> 7-methyl-3-oxo-octanoyl-ACP + acyl carrier protein + CO2 | cytoplasm | 2.3.1.41 | LPP225_RS06385 and LPP225_RS06360 | -
7-methyl-3-oxo-octanoyl-ACPNADP+ oxidoreductase | 7-methyl-3-oxo-octanoyl-ACP + H+ + NADPH <-> 7-methyl-3-hydroxy-octanoyl-ACP + NADP+ | cytoplasm | 1.1.1.100 | LPP225_RS06380 or LPP225_RS05990 or LPP225_RS05400 or LPP225_RS03715 | -
7-methyl-3-hydroxy-octanoyl-ACP hydro-lyase | 7-methyl-3-hydroxy-octanoyl-ACP -> 7-methyl-trans-oct-2-enoyl-ACP + H2O | cytoplasm | 4.2.1.59 | - | -
7mtoct2eACP[c][e]:nad[c]P+ oxidoreductase (A-specific) | 7-methyl-trans-oct-2-enoyl-ACP + H+ + NADPH -> 7-methyl-octanoyl-ACP + NADP+ | cytoplasm | 1.3.1.10 | - | -
7-methyl-octanoyl-ACPmalonyl-[acyl-carrier-protein] C-acyltransferase (decarboxylating) | 7-methyl-octanoyl-ACP + H+ + Malonyl-[acyl-carrier protein] -> 9-methyl-3-oxo-decanoyl-ACP + acyl carrier protein + CO2 | cytoplasm | 2.3.1.41 | LPP225_RS06385 and LPP225_RS06360 | -
9-methyl-3-oxo-decanoyl-ACPNADP+ oxidoreductase | 9-methyl-3-oxo-decanoyl-ACP + H+ + NADPH <-> 9-methyl-3-hydroxy-decanoyl-ACP + NADP+ | cytoplasm | 1.1.1.100 | LPP225_RS03715 or LPP225_RS06380 or LPP225_RS05400 or LPP225_RS05990 | -
9-methyl-3-hydroxy-decanoyl-ACP hydro-lyase | 9-methyl-3-hydroxy-decanoyl-ACP -> 9-methyl-trans-dec-2-enoyl-ACP + H2O | cytoplasm | 4.2.1.59 | - | -
9-methyl-trans-dec-2-enoyl-ACPNAD+ oxidoreductase (A-specific) | 9-methyl-trans-dec-2-enoyl-ACP + H+ + NADH -> 9-methyl-decanoyl-ACP + NAD+ | cytoplasm | 1.3.1.9 | - | -
9-methyl-decanoyl-ACPmalonyl-[acyl-carrier-protein] C-acyltransferase (decarboxylating) | 9-methyl-decanoyl-ACP + H+ + Malonyl-[acyl-carrier protein] -> 11-methyl-3-oxo-dodecanoyl-ACP + acyl carrier protein + CO2 | cytoplasm | 2.3.1.41 | LPP225_RS06360 and LPP225_RS06385 | -
11-methyl-3-oxo-dodecanoyl-ACPNADP+ oxidoreductase | 11-methyl-3-oxo-dodecanoyl-ACP + H+ + NADPH <-> 11-methyl-3-hydroxy-dodecanoyl-ACP + NADP+ | cytoplasm | 1.1.1.100 | LPP225_RS03715 or LPP225_RS05990 or LPP225_RS05400 or LPP225_RS06380 | -
11-methyl-3-hydroxy-dodecanoyl-ACP hydro-lyase | 11-methyl-3-hydroxy-dodecanoyl-ACP -> 11-methyl-trans-dodec-2-enoyl-ACP + H2O | cytoplasm | 4.2.1.59 | - | -
11-methyl-trans-dodec-2-enoyl-ACPNAD+ oxidoreductase (A-specific) | 11-methyl-trans-dodec-2-enoyl-ACP + H+ + NADH -> 11-methyl-dodecanoyl-ACP + NAD+ | cytoplasm | 1.3.1.9 | - | -
11-methyl-dodecanoyl-ACPmalonyl-[acyl-carrier-protein] C-acyltransferase (decarboxylating) | 11-methyl-dodecanoyl-ACP + H+ + Malonyl-[acyl-carrier protein] -> 13-methyl-3-oxo-tetra-decanoyl-ACP + acyl carrier protein + CO2 | cytoplasm | 2.3.1.41 | LPP225_RS06385 and LPP225_RS06360 | -
13-methyl-3-oxo-tetra-decanoyl-ACPNADP+ oxidoreductase | 13-methyl-3-oxo-tetra-decanoyl-ACP + H+ + NADPH <-> 13-methyl-3-hydroxy-tetra-decanoyl-ACP + NADP+ | cytoplasm | 1.1.1.100 | LPP225_RS03715 or LPP225_RS05990 or LPP225_RS05400 or LPP225_RS06380 | -
13-methyl-3-hydroxy-tetra-decanoyl-ACP hydro-lyase | 13-methyl-3-hydroxy-tetra-decanoyl-ACP -> 13-methyl-trans-tetra-dec-2-enoyl-ACP + H2O | cytoplasm | 4.2.1.59 | - | -
13-methyl-trans-tetra-dec-2-enoyl-ACPNAD+ oxidoreductase (A-specific) | 13-methyl-trans-tetra-dec-2-enoyl-ACP + H+ + NADH -> 13-methyl-tetra-decanoyl-ACP + NAD+ | cytoplasm | 1.3.1.9 | - | -
13-methyl-tetra-decanoyl-ACPmalonyl-[acyl-carrier-protein] C-acyltransferase (decarboxylating) | 13-methyl-tetra-decanoyl-ACP + H+ + Malonyl-[acyl-carrier protein] -> 15-methyl-3-oxo-hexa-decanoyl-ACP + acyl carrier protein + CO2 | cytoplasm | 2.3.1.41 | LPP225_RS06385 and LPP225_RS06360 | -
15-methyl-3-oxo-hexa-decanoyl-ACPNADP+ oxidoreductase | 15-methyl-3-oxo-hexa-decanoyl-ACP + H+ + NADPH <-> 15-methyl-3-hydroxy-hexa-decanoyl-ACP + NADP+ | cytoplasm | 1.1.1.100 | LPP225_RS03715 or LPP225_RS06380 or LPP225_RS05990 or LPP225_RS05400 | -
15-methyl-3-hydroxy-hexa-decanoyl-ACP hydro-lyase | 15-methyl-3-hydroxy-hexa-decanoyl-ACP -> 15-methyl-trans-hexa-dec-2-enoyl-ACP + H2O | cytoplasm | 4.2.1.59 | - | -
15-methyl-trans-hexa-dec-2-enoyl-ACPNAD+ oxidoreductase (A-specific) | 15-methyl-trans-hexa-dec-2-enoyl-ACP + H+ + NADH -> 15-methyl-hexa-decanoyl-ACP + NAD+ | cytoplasm | 1.3.1.9 | - | -
4-methyl-3-oxo-hexanoyl-ACPmalonyl-[acyl-carrier-protein] C-acyltransferase (decarboxylating) | 2-methylbutanoyl-ACP,2-methylbutyryl-ACP + H+ + Malonyl-[acyl-carrier protein] -> 4-methyl-3-oxo-hexanoyl-ACP + acyl carrier protein + CO2 | cytoplasm | 2.3.1.41 | LPP225_RS06385 and LPP225_RS06360 | -
4-methyl-3-oxo-hexanoyl-ACPNADP+ oxidoreductase | 4-methyl-3-oxo-hexanoyl-ACP + H+ + NADPH <-> 4-methyl-3-hydroxy-hexanoyl-ACP + NADP+ | cytoplasm | 1.1.1.100 | LPP225_RS03715 or LPP225_RS06380 or LPP225_RS05990 or LPP225_RS05400 | -
4-methyl-3-hydroxy-hexanoyl-ACP hydro-lyase | 4-methyl-3-hydroxy-hexanoyl-ACP -> 4-methyl-trans-hex-2-enoyl-ACP + H2O | cytoplasm | 4.2.1.59 | - | -
4-methyl-trans-hex-2-enoyl-ACPNAD+ oxidoreductase (A-specific) | 4-methyl-trans-hex-2-enoyl-ACP + H+ + NADH -> 4-methyl-hexanoyl-ACP + NAD+ | cytoplasm | 1.3.1.9 | - | -
4-methyl-hexanoyl-ACPmalonyl-[acyl-carrier-protein] C-acyltransferase (decarboxylating) | 4-methyl-hexanoyl-ACP + H+ + Malonyl-[acyl-carrier protein] -> 6-methyl-3-oxo-octanoyl-ACP + acyl carrier protein + CO2 | cytoplasm | 2.3.1.41 | LPP225_RS06360 and LPP225_RS06385 | -
6-methyl-3-oxo-octanoyl-ACPNADP+ oxidoreductase | 6-methyl-3-oxo-octanoyl-ACP + H+ + NADPH <-> 6-methyl-3-hydroxy-octanoyl-ACP + NADP+ | cytoplasm | 1.1.1.100 | LPP225_RS03715 or LPP225_RS06380 or LPP225_RS05400 or LPP225_RS05990 | -
6-methyl-3-hydroxy-octanoyl-ACP hydro-lyase | 6-methyl-3-hydroxy-octanoyl-ACP -> 6-methyl-trans-oct-2-enoyl-ACP + H2O | cytoplasm | 4.2.1.59 | - | -
6-methyl-trans-oct-2-enoyl-ACPNAD+ oxidoreductase (A-specific) | 6-methyl-trans-oct-2-enoyl-ACP + H+ + NADH -> 6-methyl-octanoyl-ACP + NAD+ | cytoplasm | 1.3.1.9 | - | -
6-methyl-octanoyl-ACPmalonyl-[acyl-carrier-protein] C-acyltransferase (decarboxylating) | 6-methyl-octanoyl-ACP + H+ + Malonyl-[acyl-carrier protein] -> 8-methyl-3-oxo-decanoyl-ACP + acyl carrier protein + CO2 | cytoplasm | 2.3.1.41 | LPP225_RS06360 and LPP225_RS06385 | -
8-methyl-3-oxo-decanoyl-ACPNADP+ oxidoreductase | 8-methyl-3-oxo-decanoyl-ACP + H+ + NADPH <-> 8-methyl-3-hydroxy-decanoyl-ACP + NADP+ | cytoplasm | 1.1.1.100 | LPP225_RS06380 or LPP225_RS05990 or LPP225_RS05400 or LPP225_RS03715 | -
8-methyl-3-hydroxy-decanoyl-ACP hydro-lyase | 8-methyl-3-hydroxy-decanoyl-ACP -> 8-methyl-trans-dec-2-enoyl-ACP + H2O | cytoplasm | 4.2.1.59 | - | -
8-methyl-trans-dec-2-enoyl-ACPNAD+ oxidoreductase (A-specific) | 8-methyl-trans-dec-2-enoyl-ACP + H+ + NADH -> 8-methyl-decanoyl-ACP + NAD+ | cytoplasm | 1.3.1.9 | - | -
8-methyl-decanoyl-ACPmalonyl-[acyl-carrier-protein] C-acyltransferase (decarboxylating) | 8-methyl-decanoyl-ACP + H+ + Malonyl-[acyl-carrier protein] -> 10-methyl-3-oxo-dodecanoyl-ACP + acyl carrier protein + CO2 | cytoplasm | 2.3.1.41 | LPP225_RS06385 and LPP225_RS06360 | -
10-methyl-3-oxo-dodecanoyl-ACPNADP+ oxidoreductase | 10-methyl-3-oxo-dodecanoyl-ACP + H+ + NADPH <-> 10-methyl-3-hydroxy-dodecanoyl-ACP + NADP+ | cytoplasm | 1.1.1.100 | LPP225_RS03715 or LPP225_RS06380 or LPP225_RS05990 or LPP225_RS05400 | -
10-methyl-3-hydroxy-dodecanoyl-ACP hydro-lyase | 10-methyl-3-hydroxy-dodecanoyl-ACP -> 10-methyl-trans-dodec-2-enoyl-ACP + H2O | cytoplasm | 4.2.1.59 | - | -
10mtddec2eACP[c][e]:nad[c]P+ oxidoreductase (A-specific) | 10-methyl-trans-dodec-2-enoyl-ACP + H+ + NADPH -> 10-methyl-dodecanoyl-ACP + NADP+ | cytoplasm | 1.3.1.10 | - | -
10-methyl-dodecanoyl-ACPmalonyl-[acyl-carrier-protein] C-acyltransferase (decarboxylating) | 10-methyl-dodecanoyl-ACP + H+ + Malonyl-[acyl-carrier protein] -> 12-methyl-3-oxo-tetra-decanoyl-ACP + acyl carrier protein + CO2 | cytoplasm | 2.3.1.41 | LPP225_RS06385 and LPP225_RS06360 | -
12-methyl-3-oxo-tetra-decanoyl-ACPNADP+ oxidoreductase | 12-methyl-3-oxo-tetra-decanoyl-ACP + H+ + NADPH <-> 12-methyl-3-hydroxy-tetra-decanoyl-ACP + NADP+ | cytoplasm | 1.1.1.100 | LPP225_RS03715 or LPP225_RS06380 or LPP225_RS05400 or LPP225_RS05990 | -
12-methyl-3-hydroxy-tetra-decanoyl-ACP hydro-lyase | 12-methyl-3-hydroxy-tetra-decanoyl-ACP -> 12-methyl-trans-tetra-dec-2-enoyl-ACP + H2O | cytoplasm | 4.2.1.59 | - | -
12-methyl-trans-tetra-dec-2-enoyl-ACPNAD+ oxidoreductase (A-specific) | 12-methyl-trans-tetra-dec-2-enoyl-ACP + H+ + NADH -> 12-methyl-tetra-decanoyl-ACP + NAD+ | cytoplasm | 1.3.1.9 | - | -
12-methyl-tetra-decanoyl-ACPmalonyl-[acyl-carrier-protein] C-acyltransferase (decarboxylating) | 12-methyl-tetra-decanoyl-ACP + H+ + Malonyl-[acyl-carrier protein] -> 14-methyl-3-oxo-hexa-decanoyl-ACP + acyl carrier protein + CO2 | cytoplasm | 2.3.1.41 | LPP225_RS06360 and LPP225_RS06385 | -
14-methyl-3-oxo-hexa-decanoyl-ACPNADP+ oxidoreductase | 14-methyl-3-oxo-hexa-decanoyl-ACP + H+ + NADPH <-> 14-methyl-3-hydroxy-hexa-decanoyl-ACP + NADP+ | cytoplasm | 1.1.1.100 | LPP225_RS03715 or LPP225_RS06380 or LPP225_RS05400 or LPP225_RS05990 | -
14-methyl-3-hydroxy-hexa-decanoyl-ACP hydro-lyase | 14-methyl-3-hydroxy-hexa-decanoyl-ACP -> 14-methyl-trans-hexa-dec-2-enoyl-ACP + H2O | cytoplasm | 4.2.1.59 | - | -
14mtpalm2eACP[c][e]:nad[c]P+ oxidoreductase (A-specific) | 14-methyl-trans-hexa-dec-2-enoyl-ACP + H+ + NADPH -> 14-methyl-hexa-decanoyl-ACP + NADP+ | cytoplasm | 1.3.1.10 | - | -
4-methyl-pentanoyl-ACPmalonyl-[acyl-carrier-protein] C-acyltransferase (decarboxylating) | 4-methyl-pentanoyl-ACP + H+ + Malonyl-[acyl-carrier protein] -> 6-methyl-3-oxo-heptanoyl-ACP + acyl carrier protein + CO2 | cytoplasm | 2.3.1.41 | LPP225_RS06360 and LPP225_RS06385 | -
6-methyl-3-oxo-heptanoyl-ACPNADP+ oxidoreductase | 6-methyl-3-oxo-heptanoyl-ACP + H+ + NADPH <-> 6-methyl-3-hydroxy-heptanoyl-ACP + NADP+ | cytoplasm | 1.1.1.100 | LPP225_RS03715 or LPP225_RS06380 or LPP225_RS05990 or LPP225_RS05400 | -
6-methyl-heptanoyl-ACPmalonyl-[acyl-carrier-protein] C-acyltransferase (decarboxylating) | 6-methyl-heptanoyl-ACP + H+ + Malonyl-[acyl-carrier protein] -> 8-methyl-3-oxo-nonanoyl-ACP + acyl carrier protein + CO2 | cytoplasm | 2.3.1.41 | LPP225_RS06385 and LPP225_RS06360 | -
8-methyl-3-oxo-nonanoyl-ACPNADP+ oxidoreductase | 8-methyl-3-oxo-nonanoyl-ACP + H+ + NADPH <-> 8-methyl-3-hydroxy-nonanoyl-ACP + NADP+ | cytoplasm | 1.1.1.100 | LPP225_RS03715 or LPP225_RS06380 or LPP225_RS05400 or LPP225_RS05990 | -
8-methyl-nonanoyl-ACPmalonyl-[acyl-carrier-protein] C-acyltransferase (decarboxylating) | 8-methyl-nonanoyl-ACP + H+ + Malonyl-[acyl-carrier protein] -> 10-methyl-3-oxo-undecanoyl-ACP + acyl carrier protein + CO2 | cytoplasm | 2.3.1.41 | LPP225_RS06360 and LPP225_RS06385 | -
10-methyl-3-oxo-undecanoyl-ACPNADP+ oxidoreductase | 10-methyl-3-oxo-undecanoyl-ACP + H+ + NADPH <-> 10-methyl-3-hydroxy-undecanoyl-ACP + NADP+ | cytoplasm | 1.1.1.100 | LPP225_RS03715 or LPP225_RS06380 or LPP225_RS05400 or LPP225_RS05990 | -
Fatty-Acid- Coenzyme A Ligase (Tetradecanoate) | ATP + CoA + tetradecanoate (n-C14:0) -> AMP + Diphosphate + Tetradecanoyl-CoA (n-C14:0CoA) | cytoplasm | 6.2.1.3 | WP_016388353.1 or LPP225_RS04310 | -
C160 Fatty Acid Activation | ATP + CoA + Hexadecanoate (n-C16:0) -> AMP + Palmitoyl-CoA (n-C16:0CoA) + Diphosphate | cytoplasm | 6.2.1.3 | WP_016388353.1 or LPP225_RS04310 | -
Fatty-Acid- Coenzyme A Ligase (Hexadecenoate) | ATP + CoA + Hexadecenoate (n-C16:1) <-> AMP + Hexadecenoyl-CoA (n-C16:1CoA) + Diphosphate | cytoplasm | - | WP_016388353.1 or LPP225_RS04310 | -
C180 Fatty Acid Activation | ATP + CoA + octadecanoate (n-C18:0) -> AMP + Diphosphate + Stearoyl-CoA (n-C18:0CoA) | cytoplasm | 6.2.1.3 | LPP225_RS04310 or WP_016388353.1 | -
C181 Fatty Acid Activation | ATP + CoA + octadecenoate (n-C18:1) -> AMP + Octadecenoyl-CoA (n-C18:1CoA) + Diphosphate | cytoplasm | 6.2.1.3 | WP_016388353.1 or LPP225_RS04310 | -
fatty-acid--CoA ligase (ANTEISO15) | ATP + CoA + Fatty acid (Anteiso-C15:0) <-> fa4coa,Anteiso-C15:0 CoA Anteisopentadecanoyl-CoA + AMP + Diphosphate | cytoplasm | 6.2.1.3 | LPP225_RS04310 or WP_016388353.1 | -
fatty-acid--CoA ligase (ANTEISO17) | ATP + CoA + Fatty acid (Anteiso-C17:0) <-> fa12coa,Anteiso-C17:0 CoA Anteisoheptadecanoyl-CoA + AMP + Diphosphate | cytoplasm | 6.2.1.3 | LPP225_RS04310 or WP_016388353.1 | -
fatty-acid--CoA ligase (ISO14) | ATP + CoA + Fatty acid (Iso-C14:0) <-> AMP + fa1coa,Iso-C14:0 CoA Isotetradecanoyl-CoA + Diphosphate | cytoplasm | 6.2.1.3 | WP_016388353.1 or LPP225_RS04310 | -
fatty-acid--CoA ligase (ISO15) | ATP + CoA + Fatty acid (Iso-C15:0) <-> AMP + fa3coa,Iso-C15:0 CoA Isopentadecanoyl-CoA + Diphosphate | cytoplasm | 6.2.1.3 | LPP225_RS04310 or WP_016388353.1 | -
fatty-acid--CoA ligase (ISO16) | ATP + CoA + Fatty acid (iso-C16:0) <-> AMP + fa6coa,Iso-C16:0 CoA Isohexadecanoyl-CoA + Diphosphate | cytoplasm | 6.2.1.3 | WP_016388353.1 or LPP225_RS04310 | -
fatty-acid--CoA ligase (ISO17) | ATP + CoA + Fatty acid (Iso-C17:0) <-> AMP + fa11coa, Iso-C17:0 CoA Isoheptadecanoyl-CoA + Diphosphate | cytoplasm | 6.2.1.3 | LPP225_RS04310 or WP_016388353.1 | -
beta-ketoacyl-ACP synthase | Acetyl-ACP + H+ + Malonyl-[acyl-carrier protein] -> acyl carrier protein + Acetoacetyl-ACP + CO2 | cytoplasm | 2.3.1.41 | LPP225_RS06360 and LPP225_RS06385 | -
3-oxoacyl-[acyl-carrier-protein] reductase (n-C4:0) | Acetoacetyl-ACP + H+ + NADPH <-> (3R)-3-Hydroxyacyl-[acyl-carrier protein] + NADP+ | cytoplasm | 1.1.1.100 | LPP225_RS03715 or LPP225_RS05400 or LPP225_RS05990 or LPP225_RS06380 | -
3-hydroxyacyl-[acyl-carrier-protein] dehydratase (n-C4:0) | (3R)-3-Hydroxyacyl-[acyl-carrier protein] -> But-2-enoyl-[acyl-carrier protein] + H2O | cytoplasm | 4.2.1.59 | - | -
enoyl-[acyl-carrier-protein] reductase (NADH) (n-C4:0) | But-2-enoyl-[acyl-carrier protein] + H+ + NADH -> Butyryl-ACP (n-C4:0ACP) + NAD+ | cytoplasm | 1.3.1.9 | - | -
3-oxoacyl-[acyl-carrier-protein] synthase (n-C6:0) | Butyryl-ACP (n-C4:0ACP) + H+ + Malonyl-[acyl-carrier protein] -> 3-Oxohexanoyl-[acyl-carrier protein] + acyl carrier protein + CO2 | cytoplasm | 2.3.1.41 | LPP225_RS06360 and LPP225_RS06385 | -
3-oxoacyl-[acyl-carrier-protein] reductase (n-C6:0) | 3-Oxohexanoyl-[acyl-carrier protein] + H+ + NADPH <-> (R)-3-Hydroxyhexanoyl-[acyl-carrier protein] + NADP+ | cytoplasm | 1.1.1.100 | LPP225_RS03715 or LPP225_RS05990 or LPP225_RS05400 or LPP225_RS06380 | -
3-hydroxyacyl-[acyl-carrier-protein] dehydratase (n-C6:0) | (R)-3-Hydroxyhexanoyl-[acyl-carrier protein] -> H2O + trans-Hex-2-enoyl-[acyl-carrier protein] | cytoplasm | 4.2.1.59 | - | -
enoyl-[acyl-carrier-protein] reductase (NADH) (n-C6:0) | H+ + NADH + trans-Hex-2-enoyl-[acyl-carrier protein] -> Hexanoyl-ACP (n-C6:0ACP) + NAD+ | cytoplasm | 1.3.1.9 | - | -
3-oxoacyl-[acyl-carrier-protein] synthase (n-C8:0) | H+ + Hexanoyl-ACP (n-C6:0ACP) + Malonyl-[acyl-carrier protein] -> 3-Oxooctanoyl-[acyl-carrier protein] + acyl carrier protein + CO2 | cytoplasm | 2.3.1.41 | LPP225_RS06385 and LPP225_RS06360 | -
3-oxoacyl-[acyl-carrier-protein] reductase (n-C8:0) | 3-Oxooctanoyl-[acyl-carrier protein] + H+ + NADPH <-> (R)-3-Hydroxyoctanoyl-[acyl-carrier protein] + NADP+ | cytoplasm | 1.1.1.100 | LPP225_RS03715 or LPP225_RS05400 or LPP225_RS05990 or LPP225_RS06380 | -
3-hydroxyacyl-[acyl-carrier-protein] dehydratase (n-C8:0) | (R)-3-Hydroxyoctanoyl-[acyl-carrier protein] -> H2O + trans-Oct-2-enoyl-[acyl-carrier protein] | cytoplasm | 4.2.1.59 | - | -
enoyl-[acyl-carrier-protein] reductase (NADH) (n-C8:0) | H+ + NADH + trans-Oct-2-enoyl-[acyl-carrier protein] -> NAD+ + Octanoyl-ACP (n-C8:0ACP) | cytoplasm | 1.3.1.9 | - | -
3-oxoacyl-[acyl-carrier-protein] synthase (n-C10:0) | H+ + Malonyl-[acyl-carrier protein] + Octanoyl-ACP (n-C8:0ACP) -> 3-Oxodecanoyl-[acyl-carrier protein] + acyl carrier protein + CO2 | cytoplasm | 2.3.1.41 | LPP225_RS06385 and LPP225_RS06360 | -
3-oxoacyl-[acyl-carrier-protein] reductase (n-C10:0) | 3-Oxodecanoyl-[acyl-carrier protein] + H+ + NADPH <-> (R)-3-Hydroxydecanoyl-[acyl-carrier protein] + NADP+ | cytoplasm | 1.1.1.100 | LPP225_RS06380 or LPP225_RS05400 or LPP225_RS05990 or LPP225_RS03715 | -
3-hydroxyacyl-[acyl-carrier-protein] dehydratase (n-C10:0) | (R)-3-Hydroxydecanoyl-[acyl-carrier protein] -> H2O + trans-Dec-2-enoyl-[acyl-carrier protein] | cytoplasm | 4.2.1.59 | - | -
enoyl-[acyl-carrier-protein] reductase (NADH) (n-C10:0) | H+ + NADH + trans-Dec-2-enoyl-[acyl-carrier protein] -> Decanoyl-ACP (n-C10:0ACP) + NAD+ | cytoplasm | 1.3.1.9 | - | -
3-oxoacyl-[acyl-carrier-protein] synthase (n-C12:0) | Decanoyl-ACP (n-C10:0ACP) + H+ + Malonyl-[acyl-carrier protein] -> 3-Oxododecanoyl-[acyl-carrier protein] + acyl carrier protein + CO2 | cytoplasm | 2.3.1.41 | LPP225_RS06385 and LPP225_RS06360 | -
3-oxoacyl-[acyl-carrier-protein] reductase (n-C12:0) | 3-Oxododecanoyl-[acyl-carrier protein] + H+ + NADPH <-> (R)-3-Hydroxydodecanoyl-[acyl-carrier protein] + NADP+ | cytoplasm | 1.1.1.100 | LPP225_RS03715 or LPP225_RS05990 or LPP225_RS05400 or LPP225_RS06380 | -
3-hydroxyacyl-[acyl-carrier-protein] dehydratase (n-C12:0) | (R)-3-Hydroxydodecanoyl-[acyl-carrier protein] -> H2O + trans-Dodec-2-enoyl-[acyl-carrier protein] | cytoplasm | 4.2.1.59 | - | -
enoyl-[acyl-carrier-protein] reductase (NADH) (n-C12:0) | H+ + NADH + trans-Dodec-2-enoyl-[acyl-carrier protein] -> Dodecanoyl-ACP (n-C12:0ACP) + NAD+ | cytoplasm | 1.3.1.9 | - | -
3-oxoacyl-[acyl-carrier-protein] synthase (n-C14:0) | Dodecanoyl-ACP (n-C12:0ACP) + H+ + Malonyl-[acyl-carrier protein] -> 3-Oxotetradecanoyl-[acyl-carrier protein] + acyl carrier protein + CO2 | cytoplasm | 2.3.1.41 | LPP225_RS06360 and LPP225_RS06385 | -
3-oxoacyl-[acyl-carrier-protein] reductase (n-C14:0) | 3-Oxotetradecanoyl-[acyl-carrier protein] + H+ + NADPH <-> (R)-3-Hydroxytetradecanoyl-[acyl-carrier protein] + NADP+ | cytoplasm | 1.1.1.100 | LPP225_RS05990 or LPP225_RS05400 or LPP225_RS06380 or LPP225_RS03715 | -
3-hydroxyacyl-[acyl-carrier-protein] dehydratase (n-C14:0) | (R)-3-Hydroxytetradecanoyl-[acyl-carrier protein] -> H2O + trans-Tetradec-2-enoyl-[acyl-carrier protein] | cytoplasm | 4.2.1.59 | - | -
enoyl-[acyl-carrier-protein] reductase (NADH) (n-C14:0) | H+ + NADH + trans-Tetradec-2-enoyl-[acyl-carrier protein] -> Myristoyl-ACP (n-C14:0ACP) + NAD+ | cytoplasm | 1.3.1.9 | - | -
3-oxoacyl-[acyl-carrier-protein] synthase (n-C16:0) | H+ + Malonyl-[acyl-carrier protein] + Myristoyl-ACP (n-C14:0ACP) -> 3-Oxohexadecanoyl-[acyl-carrier protein] + acyl carrier protein + CO2 | cytoplasm | 2.3.1.41 | LPP225_RS06360 and LPP225_RS06385 | -
3-oxoacyl-[acyl-carrier-protein] reductase (n-C16:0) | 3-Oxohexadecanoyl-[acyl-carrier protein] + H+ + NADPH <-> R-3-hydroxypalmitoyl-[acyl-carrier protein] + NADP+ | cytoplasm | 1.1.1.100 | LPP225_RS05990 or LPP225_RS05400 or LPP225_RS06380 or LPP225_RS03715 | -
3-hydroxyacyl-[acyl-carrier-protein] dehydratase (n-C16:0) | R-3-hydroxypalmitoyl-[acyl-carrier protein] -> H2O + trans-Hexadec-2-enoyl-[acyl-carrier protein] | cytoplasm | 4.2.1.59 | - | -
enoyl-[acyl-carrier-protein] reductase (NADH) (n-C16:0) | H+ + NADH + trans-Hexadec-2-enoyl-[acyl-carrier protein] -> NAD+ + Palmitoyl-ACP (n-C16:0ACP) | cytoplasm | 1.3.1.9 | - | -
3-oxoacyl-[acyl-carrier-protein] synthase (n-C18:0) | H+ + Malonyl-[acyl-carrier protein] + Palmitoyl-ACP (n-C16:0ACP) -> 3-Oxooctadecanoyl-[acyl-carrier protein] + acyl carrier protein + CO2 | cytoplasm | 2.3.1.41 | LPP225_RS06360 and LPP225_RS06385 | -
3-oxoacyl-[acyl-carrier-protein] reductase (n-C18:0) | 3-Oxooctadecanoyl-[acyl-carrier protein] + H+ + NADPH <-> (R)-3-Hydroxyoctadecanoyl-[acyl-carrier protein] + NADP+ | cytoplasm | 1.1.1.100 | LPP225_RS03715 or LPP225_RS05990 or LPP225_RS05400 or LPP225_RS06380 | -
3-hydroxyacyl-[acyl-carrier-protein] dehydratase (n-C18:0) | (R)-3-Hydroxyoctadecanoyl-[acyl-carrier protein] -> H2O + trans-octadec-2-enoyl-[acyl-carrier protein] | cytoplasm | 4.2.1.59 | - | -
enoyl-[acyl-carrier-protein] reductase (NADH) (n-C18:0) | H+ + NADH + trans-octadec-2-enoyl-[acyl-carrier protein] -> NAD+ + Octadecanoyl-ACP (n-C18:0ACP) | cytoplasm | 1.3.1.9 | - | -

Genes: LPP225_RS06380, LPP225_RS05400, LPP225_RS05990, LPP225_RS03715, LPP225_RS06385, LPP225_RS06360, WP_016388353.1, LPP225_RS04310

Subsystem: Fatty acid synthesis